Reactions with no subsystem in Ralstonia pickettii 12J
Subsystem of AGORA2 Ralstonia pickettii 12J, a genome-scale metabolic model of Ralstonia pickettii 12J, version 2.01. It holds 23 reactions and 20 genes.

1. ATP synthase (four protons for one ATP), periplasmatic (ATPS4pp)
   ADP [cytosol] + 4 H+ [periplasm] + phosphate [cytosol] → ATP [cytosol] + H2O [cytosol] + 3 H+ [cytosol]

2. cytochrome-c oxidase (2 protons) (CYO1b), EC 1.9.3.1
   2 Ferrocytochrome C + 2 H+ + 0.5 O2 → 2 Ferricytochrome c + H2O  (cytosol)
   Genes: RPIC_RS24075 or RPIC_RS01060 or RPIC_RS05505 or RPIC_RS24080 or RPIC_RS24070 or RPIC_RS01065 or RPIC_RS24085 or RPIC_RS05500 or RPIC_RS05495 or RPIC_RS05490 or RPIC_RS01080

3. cytochrome-c oxidase (H+/e- = 2), periplasmatic (CYOO3pp)
   2 Ferrocytochrome C [cytosol] + 6 H+ [cytosol] + 0.5 O2 [cytosol] → 2 Ferricytochrome c [cytosol] + H2O [cytosol] + 4 H+ [periplasm]

4. cytochrome oxidase bd (ubiquinol-8: 2 protons), periplasmatic (CYTBDpp)
   2 H+ [cytosol] + 0.5 O2 [cytosol] + Ubiquinol-8 [cytosol] → H2O [cytosol] + 2 H+ [periplasm] + Ubiquinone-8 [cytosol]

5. formate dehydrogenase (quinone-8: 2 protons), periplasmatic (FDH2pp)
   Formate [cytosol] + 3 H+ [cytosol] + Ubiquinone-8 [cytosol] → CO2 [cytosol] + 2 H+ [periplasm] + Ubiquinol-8 [cytosol]

6. FMNH2-dependent monooxygenase (FDMO), EC 1.14.14.5
   Reduced FMN + Isethionic acid + O2 → FMN + glycolaldehyde + H2O + H+ + Sulfite  (cytosol)
   Genes: RPIC_RS22060 or RPIC_RS06035

7. FMNH2-dependent monooxygenase (methanesulfonate) (FDMO2), EC 1.14.14.34, 1.14.14.5, 1.14.14.
   Reduced FMN + methanesulfonate + O2 → formaldehyde + FMN + H2O + H+ + Sulfite  (cytosol)
   Genes: RPIC_RS22060 or RPIC_RS06035

8. FMNH2-dependent monooxygenase (ethanesulfonate) (FDMO3)
   ethanesulfonate + Reduced FMN + O2 → Acetaldehyde + FMN + H2O + H+ + Sulfite  (cytosol)
   Genes: RPIC_RS06035 or RPIC_RS22060

9. FMNH2-dependent monooxygenase (butanesulfonate) (FDMO4), EC 1.14.14.5
   butanesulfonate + Reduced FMN + O2 → Butanal + FMN + H2O + H+ + Sulfite  (cytosol)
   Genes: RPIC_RS22060 or RPIC_RS06035

10. FMN-dependent monooxygenase (hexanesulfonate) (FDMO5)
   Reduced FMN + hexanesulfonate + O2 → FMN + H2O + H+ + hexanal + Sulfite  (cytosol)
   Genes: RPIC_RS06035 or RPIC_RS22060

11. FMNH2-dependent monooxygenase (sulfoacetate) (FDMO6)
   Reduced FMN + O2 + sulfoacetate → FMN + glyoxylate + H2O + H+ + Sulfite  (cytosol)
   Genes: RPIC_RS22060 or RPIC_RS06035

12. ferredoxin oxidoreductase (FRDOr), EC 1.18.1.2
   Reduced ferredoxin + NADP+ ⇌ Oxidized ferredoxin + H+ + NADPH  (cytosol)
   Genes: RPIC_RS05860

13. hydrogenase (ubiquinone-8: 2 protons), periplasmatic (HYD1pp)
   Hydrogen [cytosol] + 2 H+ [cytosol] + Ubiquinone-8 [cytosol] → 2 H+ [periplasm] + Ubiquinol-8 [cytosol]

14. NADH dehydrogenase (ubiquinone-8 ) (NADH5), EC 1.6.5.3
   H+ + NADH + Ubiquinone-8 → NAD+ + Ubiquinol-8  (cytosol)
   Genes: RPIC_RS12000 or RPIC_RS22550

15. NADH dehydrogenase (ubiquinone-8 & 3.5 protons), periplasmatic (NADH6pp)
   4.5 H+ [cytosol] + NADH [cytosol] + Ubiquinone-8 [cytosol] → 3.5 H+ [periplasm] + NAD+ [cytosol] + Ubiquinol-8 [cytosol]

16. NADH dehydrogenase (demethylmenaquinone-8 & 0 protons) (NADH9), EC 1.6.5.3
   2-Demethylmenaquinone 8 + H+ + NADH → 2-Demethylmenaquinol 8 + NAD+  (cytosol)
   Genes: RPIC_RS12000 or RPIC_RS22550

17. Nitrate reductase (Ubiquinol-8), periplasmatic (NO3R1pp)
   2 H+ [cytosol] + Nitrate [cytosol] + Ubiquinol-8 [cytosol] → H2O [cytosol] + 2 H+ [periplasm] + Nitrite [cytosol] + Ubiquinone-8 [cytosol]

18. nitrite Reductase (NADH) (NTRIR2x), EC 1.7.1.15
   5 H+ + 3 NADH + Nitrite → 2 H2O + 3 NAD+ + Ammonium  (cytosol)
   Genes: RPIC_RS20615 and RPIC_RS20625 and (RPIC_RS20610 or RPIC_RS20620)

19. Nitrite reductase (NADP) (NTRIR2y), EC 1.7.1.4
   5 H+ + 3 NADPH + Nitrite → 2 H2O + 3 NADP+ + Ammonium  (cytosol)
   Genes: (RPIC_RS20620 or RPIC_RS20610) or RPIC_RS20615

20. cytochrome oxidase bd (menaquinol-8: 2 protons), periplasmatic (CYTBD2pp)
   2 H+ [cytosol] + Menaquinol 8 [cytosol] + 0.5 O2 [cytosol] → H2O [cytosol] + 2 H+ [periplasm] + Menaquinone 8 [cytosol]

21. NADH dehydrogenase (menaquinone-8 & 0 protons) (NADH10), EC 1.6.5.3
   H+ + Menaquinone 8 + NADH → Menaquinol 8 + NAD+  (cytosol)
   Genes: RPIC_RS12000 or RPIC_RS22550

22. Nitrate reductase (Menaquinol-8), periplasmatic (NO3R2pp)
   2 H+ [cytosol] + Menaquinol 8 [cytosol] + Nitrate [cytosol] → H2O [cytosol] + 2 H+ [periplasm] + Menaquinone 8 [cytosol] + Nitrite [cytosol]

23. bio1
   0.0030965 10-Formyltetrahydrofolate + 0.0030965 2-Demethylmenaquinone 8 + 0.0030965 5-Methyltetrahydrofolate + 0.0030965 acyl carrier protein + 0.025011 Peptidoglycan polymer (n subunits) + 0.0030965 Adenosylcobalamin + 0.42793 L-alanine + 0.0030965 S-Adenosyl-L-methionine + 0.2467 L-arginine + 0.20083 L-asparagine + 0.20083 L-aspartate + 40.1102 ATP + 0.0030965 calcium(2+) + 0.0030965 Chloride + 0.010648 cardiolipin (tetraoctadecanoyl, n-C18:0) + 0.010648 cardiolipin (14-methyl-hexadecanoyl, anteiso-C17) + 0.010648 cardiolipin (15-methyl-hexadecanoyl, iso-C17) + 0.0030965 CoA + 0.0030965 Co2+ + 0.025011 core oligosaccharide lipid A + 0.084104 CTP + 0.0030965 Cu2+ + 0.076147 L-cysteine + 0.011661 dATP + 0.020375 dCTP + 0.020375 dGTP + DNA replication + 0.02504 dTDP-L-rhamnose + 0.011661 dTTP + 0.0030965 FAD + 0.0030965 Fe2+ + 0.0030965 Fe3+ + 0.21909 L-glutamine + 0.21909 L-glutamate + 0.50987 Glycine + 0.0030965 Reduced glutathione + 0.13541 GTP + 35.5403 H2O + 0.079264 L-histidine + 0.2418 L-isoleucine + 0.0030965 potassium + 0.02504 KDO(2)-lipid IV(A) with laurate + 0.37539 L-leucine + 0.28544 L-lysine + 0.1278 L-methionine + 0.0030965 magnesium + 0.0030965 Mn2+ + 0.0030965 Menaquinone 8 + 0.0030965 NAD+ + 0.0030965 NADP+ + 0.010648 phosphatidylethanolamine (dioctadecanoyl, n-C18:0) + 0.010648 Phosphatidylethanolamine (14-methyl-hexadecanoyl, anteiso-C17) + 0.010648 Phosphatidylethanolamine (15-methyl-hexadecanoyl, iso-C17) + 0.010648 Phosphatidylglycerol (dioctadecanoyl, n-C18:0) + 0.010648 Phosphatidylglycerol (14-methyl-hexadecanoyl, anteiso-C17) + 0.010648 Phosphatidylglycerol (15-methyl-hexadecanoyl, iso-C17) + 0.15452 L-phenylalanine + 0.0030965 Protoheme + 0.18435 L-proline + Protein biosynthesis + 0.0030965 Putrescine + 0.0030965 Pyridoxal 5-phosphate + 0.0030965 Ubiquinone-8 + 0.0030965 Riboflavin + RNA transcription + 0.17946 L-serine + 0.0030965 Siroheme + 0.0030965 sulfate + 0.0030965 Spermidine + 0.0030965 5,6,7,8-Tetrahydrofolate + 0.0030965 Thiamine diphosphate + 0.21107 L-threonine + 0.047202 L-tryptophan + 0.12068 L-tyrosine + 0.025011 Undecaprenyl diphosphate + 0.090832 UTP + 0.35223 L-valine + 0.0030965 Zinc → 0.025011 Peptidoglycan polymer (n-1 subunits) + 40 ADP + 0.0030965 apoprotein + Produced biomass + 0.0030965 Cobinamide + 0.0030965 5,6-Dimethylbenzimidazole + 40 H+ + 39.9969 phosphate + 0.48459 Diphosphate  (cytosol)

Genes: RPIC_RS24075, RPIC_RS01060, RPIC_RS05505, RPIC_RS24080, RPIC_RS24070, RPIC_RS01065, RPIC_RS24085, RPIC_RS05500, RPIC_RS05495, RPIC_RS05490, RPIC_RS01080, RPIC_RS22060, RPIC_RS06035, RPIC_RS05860, RPIC_RS12000, RPIC_RS22550, RPIC_RS20615, RPIC_RS20625, RPIC_RS20610, RPIC_RS20620